# Styrene degradation - Methylorubrum extorquens PA1
KEGG pathway mex00643
Organism: Methylorubrum extorquens PA1 (Prokaryotes > Bacteria > Alphaproteobacteria > Methylorubrum)
Derived from the reference map by orthology, which does not show that the pathway is active here.
Class: Metabolism > Xenobiotics biodegradation and metabolism

[Reactions]
  4-Maleylacetoacetate <=> 4-Fumarylacetoacetate (R03181, EC 5.2.1.2). Catalysed by maleylacetoacetate isomerase: Mext_2639.
  Lactoyl-CoA => (S)-Lactate. Lactoyl-CoA + Acetate <=> (S)-Lactate + Acetyl-CoA (R05508, EC 2.8.3.1). Catalysed by propionate CoA-transferase: Mext_2071.
  Acrylamide => Acrylic acid. Acrylic acid + Ammonia <=> Acrylamide + H2O (R05551, EC 3.5.1.4). Catalysed by amidase: Mext_3372, Mext_1364.
  3-Vinylcatechol => 2-Hydroxy-6-oxoocta-2,4,7-trienoate. 3-Vinylcatechol + Oxygen <=> 2-Hydroxy-6-oxoocta-2,4,7-trienoate (R05404, EC 1.13.11.2). Catalysed by catechol 2,3-dioxygenase: Mext_4060.
  2-Phenylacetamide => Phenylacetic acid. 2-Phenylacetamide + H2O <=> Phenylacetic acid + Ammonia (R02540, EC 3.5.1.4). Catalysed by amidase: Mext_3372, Mext_1364.
  Phenylacetonitrile => Phenylacetic acid. Phenylacetonitrile + 2 H2O <=> Phenylacetic acid + Ammonia (R07855, EC 3.5.5.1). Catalysed by nitrilase: Mext_1157.
